Propanoate metabolism in Bacteroides nov ERR1022361
Subsystem of AGORA2 Bacteroides nov ERR1022361, a genome-scale metabolic model of Bacteroides nov ERR1022361, version 2.01. It holds 6 reactions and 10 genes.

- Acetoacetate + ATP + CoA → Acetoacetyl-CoA + AMP + Diphosphate in the cytosol. Acetoacetyl Coenzyme A:Acetate Coa-Transferase (EC 6.2.1.16), encoded by (ERR1022361.contigs.RAST.CDS.2819 or ERR1022361.contigs.RAST.CDS.3352 or ERR1022361.contigs.RAST.CDS.2091 or ERR1022361.contigs.RAST.CDS.2660) and unknown gene. Rhea 16120; KEGG R01357; MetaNetX MNXR95136.
- Succinyl-CoA ⇌ (R)-methylmalonyl-CoA(5-) in the cytosol. Methylmalonyl-CoA mutase (EC 5.4.99.2), encoded by ERR1022361.contigs.RAST.CDS.1245 or ERR1022361.contigs.RAST.CDS.1244. MetaNetX MNXR3604.
- (R)-methylmalonyl-CoA(5-) ⇌ (S)-methylmalonyl-CoA(5-) in the cytosol. methylmalonyl-CoA epimerase (EC 5.1.99.1), encoded by ERR1022361.contigs.RAST.CDS.3102. MetaNetX MNXR83385.
- 2-Oxobutanoate + CoA → Formate + Propanoyl-CoA in the cytosol. 2-Oxobutanoate formate lyase (EC 2.3.1.54), encoded by ERR1022361.contigs.RAST.CDS.2131. MetaNetX MNXR3938.
- phosphate + Propanoyl-CoA → CoA + Propanoyl phosphate in the cytosol. Phosphate acetyltransferase (EC 2.3.1.8), encoded by ERR1022361.contigs.RAST.CDS.3415. MetaNetX MNXR4501.
- ADP + Propanoyl phosphate ⇌ ATP + Propionate in the cytosol. Propionate kinase (EC 2.7.2.1), encoded by ERR1022361.contigs.RAST.CDS.3414. MetaNetX MNXR4375.